One subsystem of 160 (SBRG/bigg_models), a genome-scale metabolic model of an organism or community that the file does not name: 283 reactions and 182 genes (part 2 of 2).

- H2O [cytosol] + Isethionic acid [periplasm] + ATP [cytosol] => Isethionic acid [cytosol] + ADP [cytosol] + Phosphate [cytosol] + H+ [cytosol]. Isethionate transport via ABC system (periplasm), encoded by (SBO_0259 and SBO_0260 and SBO_0261) or (SBO_2227 and ssuB and ssuC).
- H2O [cytosol] + KDO(2)-lipid IV(A) [cytosol] + ATP [cytosol] => Phosphate [cytosol] + ADP [cytosol] + KDO(2)-lipid IV(A) [periplasm] + H+ [cytosol]. KDO(2)-lipid IV A transport via ABC system (periplasm), encoded by SBO_2202.
- H+ [periplasm] + L-Lactate [periplasm] <=> L-Lactate [cytosol] + H+ [cytosol]. L-LACt2rpp, encoded by SBO_3608.
- H+ [periplasm] + L-alanine-D-glutamate [periplasm] => L-alanine-D-glutamate [cytosol] + H+ [cytosol]. L-alanyl-D-glutamate transport in via proton symport (periplasm), encoded by SBO_1500 or SBO_3494 or SBO_0568.
- H+ [periplasm] + L-alanine-L-glutamate [periplasm] => H+ [cytosol] + L-alanine-L-glutamate [cytosol]. L-alanyl-L-glutamate transport in via proton symport (periplasm), encoded by SBO_1500 or SBO_3494 or SBO_0568.
- H+ [periplasm] + Lactose [cytosol] => Lactose [periplasm] + H+ [cytosol]. Lactose transport via proton aniport (periplasm), encoded by SBO_2154 or SBO_0057 or SBO_1646.
- H2O [cytosol] + L-Leucine [periplasm] + ATP [cytosol] => Phosphate [cytosol] + L-Leucine [cytosol] + ADP [cytosol] + H+ [cytosol]. L-leucine transport via ABC system (periplasm), encoded by (SBO_3449 and SBO_3450 and SBO_3452 and SBO_3457 and SBO_3451) or (SBO_3449 and SBO_3450 and SBO_3452 and SBO_3453 and SBO_3451).
- L-Leucine [periplasm] + H+ [periplasm] <=> L-Leucine [cytosol] + H+ [cytosol]. L-leucine reversible transport via proton symport (periplasm), encoded by SBO_0295.
- H+ [periplasm] + Lipoate [periplasm] => H+ [cytosol] + Lipoate [cytosol]. Lipoate transport via proton symport (periplasm), no gene assigned.
- H+ [periplasm] + L-Lyxose [periplasm] => L-Lyxose [cytosol] + H+ [cytosol]. L-Lyxose transport via proton symport (periplasm), encoded by SBO_3925.
- 2 H+ [periplasm] + D-Malate [periplasm] => 2 H+ [cytosol] + D-Malate [cytosol]. D-Malate transport via proton symport (2 H) (periplasm), encoded by SBO_3527.
- Maltose [periplasm] + Phosphoenolpyruvate [cytosol] => Maltose 6'-phosphate [cytosol] + Pyruvate [cytosol]. Maltose transport via PEP:Pyr PTS (periplasm), encoded by SBO_2441 and SBO_1513 and SBO_2439 and SBO_2440.
- D-Mannose 6-phosphate [periplasm] + 2 Phosphate [cytosol] => 2 Phosphate [periplasm] + D-Mannose 6-phosphate [cytosol]. Mannose-6-phosphate transport via phosphate antiport (periplasm), encoded by SBO_3703.
- Phosphoenolpyruvate [cytosol] + 2(alpha-D-Mannosyl)-D-glycerate [periplasm] => Pyruvate [cytosol] + 2(alpha-D-Mannosyl-6-phosphate)-D-glycerate [cytosol]. 2-O-alpha-mannosyl-D-glycerate transport via PEP:Pyr PTS (periplasm), encoded by SBO_0589 and SBO_2439 and SBO_2440.
- Phosphoenolpyruvate [cytosol] + D-Mannose [periplasm] => D-Mannose 6-phosphate [cytosol] + Pyruvate [cytosol]. D-mannose transport via PEP:Pyr PTS (periplasm), encoded by SBO_1229 and SBO_1230 and SBO_1231 and SBO_2439 and SBO_2440.
- Methanol [periplasm] <=> Methanol [cytosol]. Methanol reversible transport via diffusion (periplasm), spontaneous (no gene).
- D-Methionine [periplasm] + H2O [cytosol] + ATP [cytosol] => Phosphate [cytosol] + ADP [cytosol] + H+ [cytosol] + D-Methionine [cytosol]. D-methionine transport via ABC system (periplasm), encoded by SBO_0187 and SBO_0188 and SBO_0186.
- H2O [cytosol] + ATP [cytosol] + L-Methionine Sulfoxide [periplasm] => Phosphate [cytosol] + ADP [cytosol] + H+ [cytosol] + L-Methionine Sulfoxide [cytosol]. L-methionine S-oxide transport via ABC system (periplasm), no gene assigned.
- L-methionine-R-sulfoxide [periplasm] + H2O [cytosol] + ATP [cytosol] => Phosphate [cytosol] + H+ [cytosol] + ADP [cytosol] + L-methionine-R-sulfoxide [cytosol]. L-methionine R-oxide transport via ABC system (periplasm), no gene assigned.
- H2O [cytosol] + L-Methionine [periplasm] + ATP [cytosol] => Phosphate [cytosol] + L-Methionine [cytosol] + ADP [cytosol] + H+ [cytosol]. L-methionine transport via ABC system (periplasm), encoded by SBO_0187 and SBO_0188 and SBO_0186.
- Phosphoenolpyruvate [cytosol] + D-Mannitol [periplasm] => D-Mannitol 1-phosphate [cytosol] + Pyruvate [cytosol]. Mannitol transport via PEP:Pyr PTS (periplasm), encoded by SBO_3597 and SBO_2439 and SBO_2440.
- Mn2+ [periplasm] + H+ [periplasm] => H+ [cytosol] + Mn2+ [cytosol]. Manganese (Mn+2) transport in via proton symport (periplasm), encoded by SBO_2417.
- H2O [cytosol] + methanesulfonate [periplasm] + ATP [cytosol] => Phosphate [cytosol] + ADP [cytosol] + H+ [cytosol] + methanesulfonate [cytosol]. Methanesulfonate transport via ABC system (periplasm), encoded by SBO_2227 and ssuB and ssuC.
- Nicotinate [periplasm] => Nicotinate [cytosol]. Nicotinic acid uptake (periplasm), no gene assigned.
- NMN [periplasm] => NMN [cytosol]. NMN permease (periplasm), encoded by SBO_0606.
- H2O [cytosol] + NMN [periplasm] => Nicotinamide [cytosol] + alpha-D-Ribose 5-phosphate [cytosol] + H+ [cytosol]. NMN transport via NMN glycohydrolase (periplasm) (EC 3.2.2.14), no gene assigned.
- 2 H+ [periplasm] + Orotate [periplasm] => 2 H+ [cytosol] + Orotate [cytosol]. Orotate transport via proton symport (2 H) (periplasm), encoded by SBO_3527.
- 1,2-didodecanoyl-sn-glycerol 3-phosphate [cytosol] + H2O [cytosol] + ATP [cytosol] => Phosphate [cytosol] + H+ [cytosol] + ADP [cytosol] + 1,2-didodecanoyl-sn-glycerol 3-phosphate [periplasm]. Phosphatidate transport via ABC system (n-C12:0, periplasm), encoded by SBO_2202.
- ATP [cytosol] + 1,2-ditetradecanoyl-sn-glycerol 3-phosphate [cytosol] + H2O [cytosol] => Phosphate [cytosol] + 1,2-ditetradecanoyl-sn-glycerol 3-phosphate [periplasm] + ADP [cytosol] + H+ [cytosol]. Phosphatidate transport via ABC system (n-C14:0, periplasm), encoded by SBO_2202.
- H2O [cytosol] + 1,2-ditetradec-7-enoyl-sn-glycerol 3-phosphate [cytosol] + ATP [cytosol] => Phosphate [cytosol] + ADP [cytosol] + 1,2-ditetradec-7-enoyl-sn-glycerol 3-phosphate [periplasm] + H+ [cytosol]. Phosphatidate transport via ABC system (n-C14:1, periplasm), encoded by SBO_2202.
- H2O [cytosol] + 1,2-dihexadecanoyl-sn-glycerol 3-phosphate [cytosol] + ATP [cytosol] => Phosphate [cytosol] + ADP [cytosol] + 1,2-dihexadecanoyl-sn-glycerol 3-phosphate [periplasm] + H+ [cytosol]. Phosphatidate transport via ABC system (n-C16:0, periplasm), encoded by SBO_2202.
- H2O [cytosol] + ATP [cytosol] + 1,2-dihexadec-9-enoyl-sn-glycerol 3-phosphate [cytosol] => 1,2-dihexadec-9-enoyl-sn-glycerol 3-phosphate [periplasm] + Phosphate [cytosol] + H+ [cytosol] + ADP [cytosol]. Phosphatidate transport via ABC system (n-C16:1, periplasm), encoded by SBO_2202.
- H2O [cytosol] + 1,2-dioctadecanoyl-sn-glycerol 3-phosphate [cytosol] + ATP [cytosol] => Phosphate [cytosol] + 1,2-dioctadecanoyl-sn-glycerol 3-phosphate [periplasm] + ADP [cytosol] + H+ [cytosol]. Phosphatidate transport via ABC system (n-C18:0, periplasm), encoded by SBO_2202.
- H2O [cytosol] + ATP [cytosol] + 1,2-dioctadec-11-enoyl-sn-glycerol 3-phosphate [cytosol] => Phosphate [cytosol] + ADP [cytosol] + 1,2-dioctadec-11-enoyl-sn-glycerol 3-phosphate [periplasm] + H+ [cytosol]. Phosphatidate transport via ABC system (n-C18:1, periplasm), encoded by SBO_2202.
- Phenylacetaldehyde [periplasm] + H+ [periplasm] <=> Phenylacetaldehyde [cytosol] + H+ [cytosol]. Phenylacetaldehyde reversible transport via proton symport (periplasm), no gene assigned.
- H2O [cytosol] + phosphatidylethanolamine (didodecanoyl, n-C12:0) [cytosol] + ATP [cytosol] => Phosphate [cytosol] + ADP [cytosol] + H+ [cytosol] + phosphatidylethanolamine (didodecanoyl, n-C12:0) [periplasm]. Phosphatidylethanolamine transport via ABC system (n-C12:0, periplasm), encoded by SBO_2202.
- H2O [cytosol] + ATP [cytosol] + phosphatidylethanolamine (ditetradecanoyl, n-C14:0) [cytosol] => Phosphate [cytosol] + phosphatidylethanolamine (ditetradecanoyl, n-C14:0) [periplasm] + H+ [cytosol] + ADP [cytosol]. Phosphatidylethanolamine transport via ABC system (n-C14:0, periplasm), encoded by SBO_2202.
- H2O [cytosol] + phosphatidylethanolamine (ditetradec-7-enoyl, n-C14:1) [cytosol] + ATP [cytosol] => Phosphate [cytosol] + ADP [cytosol] + phosphatidylethanolamine (ditetradec-7-enoyl, n-C14:1) [periplasm] + H+ [cytosol]. Phosphatidylethanolamine transport via ABC system (n-C14:1, periplasm), encoded by SBO_2202.
- H2O [cytosol] + phosphatidylethanolamine (dihexadecanoyl, n-C16:0) [cytosol] + ATP [cytosol] => Phosphate [cytosol] + phosphatidylethanolamine (dihexadecanoyl, n-C16:0) [periplasm] + ADP [cytosol] + H+ [cytosol]. Phosphatidylethanolamine transport via ABC system (n-C16:0, periplasm), encoded by SBO_2202.
- H2O [cytosol] + phosphatidylethanolamine (dihexadec-9enoyl, n-C16:1) [cytosol] + ATP [cytosol] => Phosphate [cytosol] + ADP [cytosol] + H+ [cytosol] + phosphatidylethanolamine (dihexadec-9enoyl, n-C16:1) [periplasm]. Phosphatidylethanolamine transport via ABC system (n-C16:1, periplasm), encoded by SBO_2202.
- H2O [cytosol] + ATP [cytosol] + phosphatidylethanolamine (dioctadecanoyl, n-C18:0) [cytosol] => Phosphate [cytosol] + ADP [cytosol] + H+ [cytosol] + phosphatidylethanolamine (dioctadecanoyl, n-C18:0) [periplasm]. Phosphatidylethanolamine transport via ABC system (n-C18:0, periplasm), encoded by SBO_2202.
- phosphatidylethanolamine (dioctadec-11-enoyl, n-C18:1) [cytosol] + ATP [cytosol] + H2O [cytosol] => Phosphate [cytosol] + phosphatidylethanolamine (dioctadec-11-enoyl, n-C18:1) [periplasm] + ADP [cytosol] + H+ [cytosol]. Phosphatidylethanolamine transport via ABC system (n-C18:1, periplasm), encoded by SBO_2202.
- H2O [cytosol] + Phosphatidylglycerol (didodecanoyl, n-C12:0) [cytosol] + ATP [cytosol] => Phosphate [cytosol] + ADP [cytosol] + Phosphatidylglycerol (didodecanoyl, n-C12:0) [periplasm] + H+ [cytosol]. Phosphatidylglycerol transport via ABC system (n-C12:0, periplasm), encoded by SBO_2202.
- Phosphatidylglycerol (ditetradecanoyl, n-C14:0) [cytosol] + H2O [cytosol] + ATP [cytosol] => Phosphate [cytosol] + Phosphatidylglycerol (ditetradecanoyl, n-C14:0) [periplasm] + ADP [cytosol] + H+ [cytosol]. Phosphatidylglycerol transport via ABC system (n-C14:0, periplasm), encoded by SBO_2202.
- H2O [cytosol] + Phosphatidylglycerol (ditetradec-7-enoyl, n-C14:1) [cytosol] + ATP [cytosol] => Phosphate [cytosol] + ADP [cytosol] + H+ [cytosol] + Phosphatidylglycerol (ditetradec-7-enoyl, n-C14:1) [periplasm]. Phosphatidylglycerol transport via ABC system (n-C14:1, periplasm), encoded by SBO_2202.
- Phosphatidylglycerol (dihexadecanoyl, n-C16:0) [cytosol] + ATP [cytosol] + H2O [cytosol] => Phosphate [cytosol] + ADP [cytosol] + H+ [cytosol] + Phosphatidylglycerol (dihexadecanoyl, n-C16:0) [periplasm]. Phosphatidylglycerol transport via ABC system (n-C16:0, periplasm), encoded by SBO_2202.
- H2O [cytosol] + Phosphatidylglycerol (dihexadec-9-enoyl, n-C16:1) [cytosol] + ATP [cytosol] => Phosphate [cytosol] + H+ [cytosol] + ADP [cytosol] + Phosphatidylglycerol (dihexadec-9-enoyl, n-C16:1) [periplasm]. Phosphatidylglycerol transport via ABC system (n-C16:1, periplasm), encoded by SBO_2202.
- H2O [cytosol] + ATP [cytosol] + Phosphatidylglycerol (dioctadecanoyl, n-C18:0) [cytosol] => Phosphate [cytosol] + ADP [cytosol] + Phosphatidylglycerol (dioctadecanoyl, n-C18:0) [periplasm] + H+ [cytosol]. Phosphatidylglycerol transport via ABC system (n-C18:0, periplasm), encoded by SBO_2202.
- H2O [cytosol] + Phosphatidylglycerol (dioctadec-11-enoyl, n-C18:1) [cytosol] + ATP [cytosol] => Phosphate [cytosol] + ADP [cytosol] + H+ [cytosol] + Phosphatidylglycerol (dioctadec-11-enoyl, n-C18:1) [periplasm]. Phosphatidylglycerol transport via ABC system (n-C18:1, periplasm), encoded by SBO_2202.
- H2O [cytosol] + ATP [cytosol] + Phosphatidylglycerophosphate (didodecanoyl, n-C12:0) [cytosol] => Phosphate [cytosol] + ADP [cytosol] + H+ [cytosol] + Phosphatidylglycerophosphate (didodecanoyl, n-C12:0) [periplasm]. Phosphatidylglycerophosphate transport via ABC system (n-C12:0, periplasm), encoded by SBO_2202.
- H2O [cytosol] + Phosphatidylglycerophosphate (ditetradecanoyl, n-C14:0) [cytosol] + ATP [cytosol] => Phosphate [cytosol] + ADP [cytosol] + H+ [cytosol] + Phosphatidylglycerophosphate (ditetradecanoyl, n-C14:0) [periplasm]. Phosphatidylglycerophosphate transport via ABC system (n-C14:0, periplasm), encoded by SBO_2202.
- H2O [cytosol] + Phosphatidylglycerophosphate (ditetradec-7-enoyl, n-C14:1) [cytosol] + ATP [cytosol] => Phosphatidylglycerophosphate (ditetradec-7-enoyl, n-C14:1) [periplasm] + Phosphate [cytosol] + H+ [cytosol] + ADP [cytosol]. Phosphatidylglycerophosphate transport via ABC system (n-C14:1, periplasm), encoded by SBO_2202.
- H2O [cytosol] + Phosphatidylglycerophosphate (dihexadecanoyl, n-C16:0) [cytosol] + ATP [cytosol] => Phosphate [cytosol] + ADP [cytosol] + Phosphatidylglycerophosphate (dihexadecanoyl, n-C16:0) [periplasm] + H+ [cytosol]. Phosphatidylglycerophosphate transport via ABC system (n-C16:0, periplasm), encoded by SBO_2202.
- H2O [cytosol] + ATP [cytosol] + Phosphatidylglycerophosphate (dihexadec-9-enoyl, n-C16:1) [cytosol] => Phosphate [cytosol] + ADP [cytosol] + Phosphatidylglycerophosphate (dihexadec-9-enoyl, n-C16:1) [periplasm] + H+ [cytosol]. Phosphatidylglycerophosphate transport via ABC system (n-C16:1, periplasm), encoded by SBO_2202.
- H2O [cytosol] + Phosphatidylglycerophosphate (dioctadecanoyl, n-C18:0) [cytosol] + ATP [cytosol] => Phosphate [cytosol] + Phosphatidylglycerophosphate (dioctadecanoyl, n-C18:0) [periplasm] + ADP [cytosol] + H+ [cytosol]. Phosphatidylglycerophosphate transport via ABC system (n-C18:0, periplasm), encoded by SBO_2202.
- Phosphatidylglycerophosphate (dioctadec-11-enoyl, n-C18:1) [cytosol] + H2O [cytosol] + ATP [cytosol] => Phosphate [cytosol] + ADP [cytosol] + Phosphatidylglycerophosphate (dioctadec-11-enoyl, n-C18:1) [periplasm] + H+ [cytosol]. Phosphatidylglycerophosphate transport via ABC system (n-C18:1, periplasm), encoded by SBO_2202.
- Protoheme [cytosol] + ATP [cytosol] + H2O [cytosol] => Phosphate [cytosol] + ADP [cytosol] + Protoheme [periplasm] + H+ [cytosol]. Protoheme transport via ABC system (periplasm) (EC 3.6.3.41), encoded by SBO_2106 and SBO_2107 and SBO_2108 and SBO_2109 and SBO_2110.
- L-Phenylalanine [periplasm] + H+ [periplasm] <=> L-Phenylalanine [cytosol] + H+ [cytosol]. L-phenylalanine reversible transport via proton symport (periplasm), encoded by SBO_1584 or SBO_0101 or SBO_0437.
- Sodium [periplasm] + (R)-Pantothenate [periplasm] => (R)-Pantothenate [cytosol] + Sodium [cytosol]. Pantothenate sodium symporter (periplasm), encoded by SBO_3252.
- Propanal [cytosol] <=> Propanal [periplasm]. Propanal transport via channel (periplasm), no gene assigned.
- Sodium [periplasm] + Propionate (n-C3:0) [periplasm] => Sodium [cytosol] + Propionate (n-C3:0) [cytosol]. Na+/Propionate symporter (periplasm), encoded by SBO_2042.
- H+ [periplasm] + Phenylpropanoate [periplasm] <=> H+ [cytosol] + Phenylpropanoate [cytosol]. 3-phenylpropionate transport via proton symport, reversible (periplasm), encoded by SBO_2560.
- H2O [cytosol] + L-Proline [periplasm] + ATP [cytosol] => Phosphate [cytosol] + ADP [cytosol] + L-Proline [cytosol] + H+ [cytosol]. L-proline transport via ABC system (periplasm), encoded by SBO_2839 and SBO_2838 and SBO_2837.
- L-Proline [periplasm] + H+ [periplasm] <=> L-Proline [cytosol] + H+ [cytosol]. L-proline reversible transport via proton symport (periplasm), encoded by SBO_4138.
- Sodium [periplasm] + L-Proline [periplasm] => L-Proline [cytosol] + Sodium [cytosol]. Na+/Proline-L symporter (periplasm), encoded by SBO_2042.
- psicoselysine [periplasm] + H+ [periplasm] => psicoselysine [cytosol] + H+ [cytosol]. Psicoselysine transport via proton symport (periplasm), encoded by SBO_3358.
- ATP [cytosol] + Putrescine [periplasm] + H2O [cytosol] => Phosphate [cytosol] + ADP [cytosol] + Putrescine [cytosol] + H+ [cytosol]. Putrescine transport via ABC system (periplasm) (EC 3.6.3.31), encoded by (SBO_0788 and SBO_0789 and SBO_0790 and SBO_0791) or (SBO_1915 and SBO_1916 and SBO_1939 and SBO_1940).
- H+ [periplasm] + Putrescine [periplasm] => Putrescine [cytosol] + H+ [cytosol]. Putrescine transport in via proton symport, encoded by SBO_1766.
- Pyridoxamine [periplasm] => Pyridoxamine [cytosol]. Pyridoxamine import, no gene assigned.
- Pyridoxine [periplasm] => Pyridoxine [cytosol]. Pyridoxine import, no gene assigned.
- Pyridoxal [periplasm] => Pyridoxal [cytosol]. Pyridoxal import, no gene assigned.
- Quinate [periplasm] <=> Quinate [cytosol]. Quinate transport (periplasm), no gene assigned.
- L-Rhamnose [periplasm] + H+ [periplasm] => L-Rhamnose [cytosol] + H+ [cytosol]. L-rhamnose transport via proton symport (periplasm), encoded by SBO_3925.
- L-Serine [periplasm] + H+ [periplasm] <=> L-Serine [cytosol] + H+ [cytosol]. L-serine reversible transport via proton symport (periplasm), encoded by SBO_2677 or SBO_2981.
- Phosphoenolpyruvate [cytosol] + D-Sorbitol [periplasm] => D-Sorbitol 6-phosphate [cytosol] + Pyruvate [cytosol]. D-sorbitol transport via PEP:Pyr PTS (periplasm), encoded by SBO_2439 and SBO_2440 and SBO_2816 and SBO_2814 and SBO_2815.
- L-Serine [periplasm] + Sodium [periplasm] => L-Serine [cytosol] + Sodium [cytosol]. L-serine via sodium symport (periplasm), encoded by SBO_2950.
- Sucrose [periplasm] + Phosphoenolpyruvate [cytosol] => Sucrose 6-phosphate [cytosol] + Pyruvate [cytosol]. Sucrose transport via PEP:Pyr  (periplasm), encoded by SBO_2441 and SBO_2454 and SBO_2439 and SBO_2440.
- sulfoacetate [periplasm] + ATP [cytosol] + H2O [cytosol] => Phosphate [cytosol] + sulfoacetate [cytosol] + ADP [cytosol] + H+ [cytosol]. Sulfoacetate transport via ABC system (periplasm), encoded by SBO_2227 and ssuB and ssuC.
- D-tartrate [periplasm] + 3 H+ [periplasm] => D-tartrate [cytosol] + 3 H+ [cytosol]. D-tartrate transport via proton symport (3 H) (periplasm), encoded by SBO_4327.
- H2O [cytosol] + Taurine [periplasm] + ATP [cytosol] => Phosphate [cytosol] + ADP [cytosol] + H+ [cytosol] + Taurine [cytosol]. Taurine transport via ABC system (periplasm) (EC 3.6.3.36), encoded by SBO_0259 and SBO_0260 and SBO_0261.
- protein disulfide isomerase II (oxidized) [periplasm] + fused thiol:disulfide interchange protein (reduced) [cytosol] => fused thiol:disulfide interchange protein (oxidized) [cytosol] + protein disulfide isomerase II (reduced) [periplasm]. Thiol:disulfide reductase (DsbC), encoded by SBO_3099 and SBO_4319.
- Thymidine [periplasm] + H+ [periplasm] => Thymidine [cytosol] + H+ [cytosol]. Thymidine transport in via proton symport (periplasm), encoded by SBO_2418 or SBO_3026.
- Thiamin [periplasm] + H2O [cytosol] + ATP [cytosol] => Phosphate [cytosol] + H+ [cytosol] + ADP [cytosol] + Thiamin [cytosol]. Thiamine transport via ABC system (periplasm), encoded by SBO_0055 and SBO_0054 and SBO_0053.
- Thymine [cytosol] + H+ [periplasm] => Thymine [periplasm] + H+ [cytosol]. Thymine transport out via proton antiport (periplasm), no gene assigned.
- Phosphoenolpyruvate [cytosol] + Trehalose [periplasm] => alpha,alpha'-Trehalose 6-phosphate [cytosol] + Pyruvate [cytosol]. Trehalose transport via PEP:Pyr PTS (periplasm) (EC 2.7.1.69), encoded by SBO_2441 and SBO_2439 and SBO_2440 and SBO_4206.
- H+ [periplasm] + L-Tryptophan [periplasm] <=> H+ [cytosol] + L-Tryptophan [cytosol]. L-tryptophan reversible transport via proton symport (periplasm), encoded by SBO_3221 or SBO_3666 or SBO_1584 or SBO_0101.
- L-Tyrosine [periplasm] + H+ [periplasm] <=> L-Tyrosine [cytosol] + H+ [cytosol]. L-tyrosine reversible transport via proton symport (periplasm), encoded by SBO_1584 or SBO_1099 or SBO_0101 or SBO_0437.
- H+ [periplasm] + Uracil [periplasm] => Uracil [cytosol] + H+ [cytosol]. Uracil transport in via proton symport (periplasm), encoded by SBO_2518.
- Urea [periplasm] <=> Urea [cytosol]. Urea transport via facilitate diffusion (periplasm), encoded by SBO_3944.
- H+ [periplasm] + Uridine [periplasm] => H+ [cytosol] + Uridine [cytosol]. Uridine transport in via proton symport (periplasm), encoded by SBO_2418 or SBO_3026.
- H2O [cytosol] + ATP [cytosol] + L-Valine [periplasm] => Phosphate [cytosol] + H+ [cytosol] + ADP [cytosol] + L-Valine [cytosol]. L-valine transport via ABC system (periplasm), encoded by SBO_3449 and SBO_3450 and SBO_3452 and SBO_3457 and SBO_3451.
- L-Valine [periplasm] + H+ [periplasm] <=> L-Valine [cytosol] + H+ [cytosol]. L-valine reversible transport via proton symport (periplasm), encoded by SBO_0295 or (SBO_2834 and SBO_2835).
- H+ [periplasm] + Xanthine [periplasm] => Xanthine [cytosol] + H+ [cytosol]. Xanthine transport in via proton symport (periplasm), encoded by SBO_3723.
- Xanthine [periplasm] <=> Xanthine [cytosol]. Xanthine reversible transport (periplasm), no gene assigned.
- H2O [cytosol] + D-Xylose [periplasm] + ATP [cytosol] => Phosphate [cytosol] + D-Xylose [cytosol] + H+ [cytosol] + ADP [cytosol]. D-xylose transport via ABC system (periplasm), encoded by SBO_3574 and SBO_3575 and SBO_3576.
- Hexanoate (n-C6:0) [periplasm] + H+ [periplasm] <=> Hexanoate (n-C6:0) [cytosol] + H+ [cytosol]. Hexanoate transport via proton symport, reversible (periplasm), no gene assigned.
- H+ [periplasm] + 4-Hydroxy-L-threonine [periplasm] <=> 4-Hydroxy-L-threonine [cytosol] + H+ [cytosol]. 4-hydroxy-L-threonine transport, encoded by SBO_2981.
- H+ [periplasm] + 1-deoxy-D-xylulose [periplasm] => 1-deoxy-D-xylulose [cytosol] + H+ [cytosol]. 1-deoxy-d-xyluose transport, no gene assigned.
- H+ [periplasm] + D-Arabinose [cytosol] => H+ [cytosol] + D-Arabinose [periplasm]. D-arabinose transport via proton antiport (periplasm), encoded by SBO_1646.
- Agmatine [cytosol] + L-Arginine [periplasm] <=> L-Arginine [cytosol] + Agmatine [periplasm]. Arginine/agmatine antiport (periplasm), encoded by SBO_4142.
- Ornithine [cytosol] + L-Arginine [periplasm] <=> L-Arginine [cytosol] + Ornithine [periplasm]. Arginine/ornithine antiporter (periplasm), encoded by SBO_1531.
- H+ [periplasm] + L-Arginine [cytosol] => H+ [cytosol] + L-Arginine [periplasm]. L-arginine transport out via proton antiport (cytoplasm to periplasm), encoded by SBO_3070.
- H2O [cytosol] + ATP [cytosol] + L-Arginine [periplasm] => Phosphate [cytosol] + L-Arginine [cytosol] + ADP [cytosol] + H+ [cytosol]. L-arginine transport via ABC system (periplasm) (EC 3.6.3.21), encoded by (SBO_2347 and SBO_2344 and SBO_2343 and SBO_2345) or (SBO_0797 and SBO_0794 and SBO_0795 and SBO_0798 and SBO_0796).
- H2O [cytosol] + Ornithine [periplasm] + ATP [cytosol] => Phosphate [cytosol] + Ornithine [cytosol] + ADP [cytosol] + H+ [cytosol]. Ornithine transport via ABC system (periplasm) (EC 3.6.3.21), encoded by SBO_2347 and SBO_2344 and SBO_2343 and SBO_2345.
- Citrate [cytosol] + H+ [periplasm] => H+ [cytosol] + Citrate [periplasm]. Citrate transport out via proton antiport (periplasm), no gene assigned.
- Succinate [cytosol] + Citrate [periplasm] => Citrate [cytosol] + Succinate [periplasm]. Citrate transport via succinate antiport (periplasm), encoded by SBO_0477.
- Succinate [periplasm] + 2 H+ [periplasm] => Succinate [cytosol] + 2 H+ [cytosol]. Succinate transport via proton symport (2 H) (periplasm), encoded by SBO_3527.
- L-Aspartate [periplasm] + Succinate [cytosol] => Succinate [periplasm] + L-Aspartate [cytosol]. Succinate:aspartate antiporter (periplasm), encoded by SBO_4318 or SBO_4327 or SBO_0486. Closed in the default model.
- 3 H+ [periplasm] + Succinate [periplasm] => Succinate [cytosol] + 3 H+ [cytosol]. Succintate transport via proton symport (3 H) (periplasm), encoded by SBO_4327 or SBO_4318.
- H+ [periplasm] + Succinate [cytosol] => H+ [cytosol] + Succinate [periplasm]. Succinate transport out via proton antiport (periplasm), no gene assigned.
- L-tartrate [periplasm] + Succinate [cytosol] <=> Succinate [periplasm] + L-tartrate [cytosol]. Tartrate/succinate antiporter (periplasm), encoded by SBO_2921.
- Fumarate [periplasm] + Succinate [cytosol] => Fumarate [cytosol] + Succinate [periplasm]. Succinate:fumarate antiporter (periplasm), encoded by SBO_4327 or SBO_0486 or SBO_4318. Closed in the default model.
- Succinate [cytosol] + L-Malate [periplasm] => L-Malate [cytosol] + Succinate [periplasm]. Succinate:malate antiporter (periplasm), encoded by SBO_4318 or SBO_4327 or SBO_0486. Closed in the default model.
- L-Malate [cytosol] + H+ [periplasm] => L-Malate [periplasm] + H+ [cytosol]. L-malate transport out via proton antiport (periplasm), no gene assigned.
- L-Malate [periplasm] + 2 H+ [periplasm] => L-Malate [cytosol] + 2 H+ [cytosol]. Malate transport via proton symport (2 H) (periplasm), encoded by SBO_3527.
- L-Malate [periplasm] + 3 H+ [periplasm] => L-Malate [cytosol] + 3 H+ [cytosol]. Malate transport via proton symport (3 H) (periplasm), encoded by SBO_4327 or SBO_4318.
- D-tartrate [periplasm] + Succinate [cytosol] => D-tartrate [cytosol] + Succinate [periplasm]. Succinate:D-tartrate antiporter (periplasm), encoded by SBO_4327. Closed in the default model.
- H2O [cytosol] + L-Cysteine [cytosol] + ATP [cytosol] => L-Cysteine [periplasm] + ADP [cytosol] + Phosphate [cytosol] + H+ [cytosol]. L-cysteine export via ABC system (cytoplasm to periplasm) (EC 3.6.3.21), encoded by SBO_0819 and SBO_0820.
- L-Cysteine [periplasm] + H2O [cytosol] + ATP [cytosol] => L-Cysteine [cytosol] + Phosphate [cytosol] + ADP [cytosol] + H+ [cytosol]. L-cysteine uptake via ABC system (periplasm) (EC 3.6.3.21), no gene assigned.
- L-Cysteine [cytosol] => L-Cysteine [periplasm]. L-cysteine export via facilitated transport, encoded by SBO_2610.
- Formate [periplasm] + H+ [periplasm] => Formate [cytosol] + H+ [cytosol]. Formate transport via proton symport (uptake only, periplasm), encoded by SBO_2190.
- Formate [cytosol] => Formate [periplasm]. Formate transport via diffusion (cytoplasm to periplasm), encoded by SBO_2190.
- H+ [periplasm] + L-Lysine [periplasm] => L-Lysine [cytosol] + H+ [cytosol]. L-lysine transport in via proton symport (periplasm), encoded by SBO_2171.
- L-Lysine [cytosol] + H+ [periplasm] => L-Lysine [periplasm] + H+ [cytosol]. L-lysine transport out via proton antiport (cytoplasm to periplasm), encoded by SBO_3070.
- H2O [cytosol] + ATP [cytosol] + L-Lysine [periplasm] => L-Lysine [cytosol] + Phosphate [cytosol] + H+ [cytosol] + ADP [cytosol]. L-lysine transport via ABC system (periplasm) (EC 3.6.3.21), encoded by SBO_2347 and SBO_2344 and SBO_2343 and SBO_2345.
- Reduced glutathione [cytosol] + H2O [cytosol] + ATP [cytosol] => Reduced glutathione [periplasm] + Phosphate [cytosol] + ADP [cytosol] + H+ [cytosol]. Glutathione export via ABC system (cytoplasm to periplasm), encoded by SBO_0819 and SBO_0820.
- Reduced glutathione [periplasm] + H2O [cytosol] + ATP [cytosol] => Phosphate [cytosol] + ADP [cytosol] + Reduced glutathione [cytosol] + H+ [cytosol]. Reduced glutathione via ABC system (periplasm), encoded by SBO_0719 and SBO_0720 and SBO_0721 and SBO_0722.
- H+ [periplasm] + Melibiose [periplasm] => Melibiose [cytosol] + H+ [cytosol]. Melibiose transport in via symport (periplasm), encoded by melB.
- H+ [periplasm] + Melibiose [cytosol] => H+ [cytosol] + Melibiose [periplasm]. Melibiose transport in via antiport (periplasm), encoded by SBO_1646.
- H2O [cytosol] + ATP [cytosol] + Spermidine [periplasm] => Phosphate [cytosol] + Spermidine [cytosol] + ADP [cytosol] + H+ [cytosol]. Spermidine transport via ABC system (periplasm) (EC 3.6.3.31), encoded by SBO_1915 and SBO_1916 and SBO_1939 and SBO_1940.
- H+ [periplasm] + Spermidine [cytosol] => H+ [cytosol] + Spermidine [periplasm]. Spermidine transport out via proton antiport (periplasm), encoded by SBO_1537 and SBO_1536.
- H2O [cytosol] + L-Threonine [periplasm] + ATP [cytosol] => Phosphate [cytosol] + ADP [cytosol] + L-Threonine [cytosol] + H+ [cytosol]. L-threonine transport via ABC system (periplasm), encoded by SBO_3449 and SBO_3450 and SBO_3452 and SBO_3457 and SBO_3451.
- H+ [periplasm] + L-Threonine [cytosol] => L-Threonine [periplasm] + H+ [cytosol]. L-threonine efflux transport via proton antiport (periplasm), encoded by SBO_0704 or SBO_3835.
- H+ [periplasm] + L-Threonine [periplasm] <=> L-Threonine [cytosol] + H+ [cytosol]. L-threonine reversible transport via proton symport (periplasm), encoded by SBO_2981.
- Sodium [periplasm] + L-Threonine [periplasm] => Sodium [cytosol] + L-Threonine [cytosol]. L-threonine  via sodium symport (periplasm), encoded by SBO_2950.

Subsystem: Transport, Inner Membrane